De Novo Triacylglycerol Biosynthesis TG(16:0/20:3(5Z,8Z,11Z)/22:6(4Z,7Z,10Z,13Z,16Z,19Z)) (SMP0065378, PW066388)

Organism: Mus musculus
Category: Metabolic

Summary
A triglyceride (TG, triacylglycerol, TAG, or triacylglyceride) is an ester derived from glycerol and three fatty acids. Triglycerides are the main constituents of body fat in humans and other animals, as well as vegetable fat. They are also present in the blood to enable the bidirectional transference of adipose fat and blood glucose from the liver, and are a major component of human skin oils (Wikipedia). De novo biosynthesis of triglycerides is also known as the phosphatidic acid pathway, and it is mainly associated with the liver and adipose tissue. All membrane-localized enzymes are coloured dark green in the image. First, dihydroxyacetone phosphate (or glycerone phosphate) from glycolysis is used by the cytosolic enzyme glycerol-3-phosphate dehydrogenase [NAD(+)] to synthesize sn-glycerol 3-phosphate. Second, the mitochondrial outer membrane enzyme glycerol-3-phosphate acyltransferase esterifies an acyl-group to the sn-1 position of sn-glycerol 3-phosphate to form 1-acyl-sn-glycerol 3-phosphate (lysophosphatidic acid or LPA). The next three steps are localized to the endoplasmic reticulum membrane. The enzyme 1-acyl-sn-glycerol-3-phosphate acyltransferase converts LPA into phosphatidic acid (1,2-diacyl-sn-glycerol 3-phosphate) by esterifying an acyl-group to the sn-2 position of the glycerol backbone. Next, magnesium-dependent phosphatidate phosphatase catalyzes the conversion of phosphatidic acid into diacylglycerol. Last, the enzyme diacylglycerol O-acyltransferase synthesizes triacylglycerol from diacylglycerol and a fatty acyl-CoA.

Proteins
Diacylglycerol O-acyltransferase 1 (Dgat1, Q9Z2A7); Glycerol-3-phosphate acyltransferase 1, mitochondrial (Gpam, Q61586); Phosphatidate phosphatase LPIN1 (Lpin1, Q91ZP3); 1-acyl-sn-glycerol-3-phosphate acyltransferase beta (Agpat2, Q8K3K7); Glycerol-3-phosphate dehydrogenase [NAD(+)], cytoplasmic (Gpd1, P13707)

Metabolites
Coenzyme A; DG(16:0/20:3(5Z,8Z,11Z)/0:0); Dihydroxyacetone phosphate; Docosahexaenoyl-CoA; Glycerol 3-phosphate; Hydrogen Ion; LPA(16:0/0:0); Meadoyl-CoA; NAD; NADH; PA(16:0/20:3(5Z,8Z,11Z)); Palmityl-CoA; Phosphate; TG(16:0/20:3(5Z,8Z,11Z)/22:6(4Z,7Z,10Z,13Z,16Z,19Z)); Water

Reactions
1. NADH + Dihydroxyacetone phosphate + Hydrogen Ion => NAD + Glycerol 3-phosphate; enzyme: Glycerol-3-phosphate dehydrogenase [NAD(+)], cytoplasmic (Gpd1)
2. Palmityl-CoA + Glycerol 3-phosphate => Coenzyme A + LPA(16:0/0:0); enzyme: Glycerol-3-phosphate acyltransferase 1, mitochondrial (Gpam)
3. Transport: LPA(16:0/0:0) [Mitochondrial Outer Membrane] => LPA(16:0/0:0) [Endoplasmic Reticulum Membrane]
4. LPA(16:0/0:0) + Meadoyl-CoA => Coenzyme A + PA(16:0/20:3(5Z,8Z,11Z)); enzyme: 1-acyl-sn-glycerol-3-phosphate acyltransferase beta (Agpat2)
5. Water + PA(16:0/20:3(5Z,8Z,11Z)) => DG(16:0/20:3(5Z,8Z,11Z)/0:0) + Phosphate; enzyme: Phosphatidate phosphatase LPIN1 (Lpin1)
6. Docosahexaenoyl-CoA + DG(16:0/20:3(5Z,8Z,11Z)/0:0) => Coenzyme A + TG(16:0/20:3(5Z,8Z,11Z)/22:6(4Z,7Z,10Z,13Z,16Z,19Z)); enzyme: Diacylglycerol O-acyltransferase 1 (Dgat1)

Linked pathways
Glycolysis via Dihydroxyacetone phosphate